Renz2020 - GEM of Human alveolar macrophage with SARS-CoV-2 (MSBIDynamics/HMPV-Host-VBOF): Cysteine Metabolism
Organism: an organism or community that the file does not name
16 reactions.
The model file names no subsystems; reactions are grouped by the subsystem or pathway that their identifiers have in BiGG, VMH, KEGG or MetaCyc, so a group may be only a fragment of its pathway.

reaction | equation | compartment | EC | gene rule | PMID
3-sulfino-alanine transaminase (irreversible) | 3-Sulfino-L-alanine + 2-Oxoglutarate + H+ → 3-Sulfinopyruvate + glu-L | cytoplasm | 2.6.1.1 | - | -
Cysteine transaminase | 2-Oxoglutarate + cys-L ⇌ glu-L + Mercaptopyruvate | cytoplasm | 2.6.1.3, 2.6.1.1 | - | -
L-Cysteate:2-oxoglutarate aminotransferase | L-Cysteate + 2-Oxoglutarate ⇌ 3-Sulfopyruvate + glu-L | cytoplasm | 2.6.1.1 | - | -
L-sulfolactate dehydrogenase (NAD+) | NAD+ + sl-L ⇌ 3-Sulfopyruvate + H+ + NADH | cytoplasm | 1.1.1.310 | - | -
3-mercaptopyruvate sulfurtransferase | Hydrogen cyanide + Mercaptopyruvate → H+ + Pyruvate + Thiocyanate | cytoplasm | 2.8.1.2 | - | -
3-sulfino-alanine transaminase (irreversible), mitochondrial | 3-Sulfino-L-alanine + 2-Oxoglutarate + H+ → 3-Sulfinopyruvate + glu-L | mitochondrion | 2.6.1.1 | - | -
L-Cysteine:2-oxoglutarate aminotransferase | 2-Oxoglutarate + cys-L ⇌ glu-L + Mercaptopyruvate | mitochondrion | 2.6.1.3, 2.6.1.1 | - | -
Aspartate aminotransferase, cysteate forming, mitochondria | L-Cysteate + 2-Oxoglutarate ⇌ 3-Sulfopyruvate + glu-L | mitochondrion | 2.6.1.1 | - | -
L-sulfolactate dehydrogenase (NAD+), mitochondrial | NAD+ + sl-L ⇌ 3-Sulfopyruvate + H+ + NADH | mitochondrion | 1.1.1.310 | - | -
Adenylyl-sulfate kinase | Adenosine 5'-phosphosulfate + ATP → ADP + H+ + 3'-Phosphoadenylyl sulfate | cytoplasm | 2.7.1.25 | - | -
Alanyl aminopeptidase (cys-gly) | Cys Gly + H2O → cys-L + Glycine | cytoplasm | 3.4.11.23, 3.4.13.-, 3.4.11.1, 3.4.11.2, 3.4.13.18 | - | -
3-mercaptolactate:cysteine reductase | cys-L + 3-Mercaptolactate + NAD+ → H+ + 3-mercaptolactate-cysteine disulfide + NADH | cytoplasm | - | - | -
3',5'-bisphosphate nucleotidase | H2O + Adenosine 3',5'-bisphosphate → AMP + Phosphate | cytoplasm | 3.1.3.7, 3.1.3.97 | - | -
Cyanide sulfurtransferase, mitochondrial | Hydrogen cyanide + Thiosulfate → H+ + Sulfite + Thiocyanate | mitochondrion | 2.8.1.1 | - | -
L-sulfolactate transport (cytosol to extracellular) | sl-L [cytoplasm] → sl-L [extracellular] | several | - | - | -
Sulfite oxidase | H2O [cytoplasm] + Sulfite [cytoplasm] + 2 Ferricytochrome c [mitochondrion] → 2 H+ [cytoplasm] + Sulfate [cytoplasm] + 2 Ferrocytochrome C [mitochondrion] | several | 1.8.2.1 | - | -